Aminobenzoate degradation in Francisella tularensis subsp. novicida
Subsystem of 264.27 (emmamglass/PATHGENN), a genome-scale metabolic model of Francisella tularensis subsp. novicida. It holds 5 reactions and 5 genes.
The model file names no subsystems; reactions are grouped by the subsystem or pathway that their identifiers have in BiGG, VMH, KEGG or MetaCyc, so a group may be only a fragment of its pathway.
Gene identifiers with a prefix, such as lagg:B0E33_10030, appear to be sequence matches in KEGG and can belong to other species.

- Nitrobenzol + NADPH + H+ <=> Nitrosobenzene + H2O + NADP in the cytosol. nitrosobenzene:NADP+ oxidoreductase (EC 1.7.1.-), encoded by ag:AAK26512.
- NADPH + H+ + Nitrosobenzene <=> N-Hydroxyarylamine + NADP in the cytosol. hydroxylaminobenzene:NADP+ oxidoreductase (EC 1.7.1.-), encoded by ag:AAK26512.
- Benzamide + H2O => Benzoate + NH3 in the cytosol. Acylamide aminohydrolase (EC 3.5.1.4), encoded by lagg:B0E33_10030 or vei:Veis_0353.
- Vanillin + H2O + NAD <=> NADH + 2 H+ + Vanillate in the cytosol. vanillin:NAD oxidoreductase (EC 1.2.1.67), encoded by phr:C6569_00880.
- Vanillate + NADH + O2 + H+ => Formaldehyde + Protocatechuate + H2O + NAD in the cytosol. vanillate:oxygen oxidoreductase (demethylating) (EC 1.14.13.82), encoded by mmas:MYMAC_003385.

Genes: mmas:MYMAC_003385, ag:AAK26512, lagg:B0E33_10030, vei:Veis_0353, phr:C6569_00880